One subsystem of Path2Models BMID000000140563, a genome-scale metabolic model of Kineococcus radiotolerans (strain ATCC BAA-149 / DSM 14245 / SRS30216): 1 reaction and 2 genes.
The model assigns no subsystems; reactions are grouped by the KEGG pathway of their KEGG reaction, so a group may be only a fragment of its pathway. Arrows are two-way because the pipeline did not curate directions.

reaction | equation | compartment | EC | gene rule | PMID
Acetyl-CoA:carbon-dioxide ligase (ADP-forming) | H(+) + malonyl-CoA(5-) + ADP + phosphate <=> acetyl-CoA(4-) + ATP + bicarbonate | intracellular | 6.4.1.2 | Krad_0532 or Krad_3912 | -

Subsystem: Aflatoxin biosynthesis